Path2Models BMID000000142833: Cyanoamino acid metabolism
Organism: Salmonella enterica subsp. enterica serovar Typhi str. Ty21a
3 reactions and 7 genes.
The model assigns no subsystems; reactions are grouped by the KEGG pathway of their KEGG reaction, so a group may be only a fragment of its pathway. Arrows are two-way because the pipeline did not curate directions.

1. 5,10-Methylenetetrahydrofolate:glycine hydroxymethyltransferase, EC 2.1.2.1
   (6R)-5,10-methylenetetrahydrofolate + H2O + glycine <-> L-serine + (6S)-5,6,7,8-tetrahydrofolate  (intracellular)
   Genes: MetaCyc_GH9O_373_MONOMER or MetaCyc_GH9O_2587_MONOMER

2. L-Asparagine amidohydrolase, EC 3.5.1.1, 3.5.1.38, 3.5.5.4
   NH4(+) + L-aspartate(1-) <-> L-asparagine zwitterion + H2O  (intracellular)
   Genes: MetaCyc_GH9O_2047_MONOMER or MetaCyc_GH9O_2647_MONOMER or MetaCyc_GH9O_3861_MONOMER

3. L-aspartate:ammonia ligase (AMP-forming), EC 6.3.1.1, 6.3.5.4
   H(+) + diphosphate(3-) + AMP + L-asparagine zwitterion <-> NH4(+) + ATP + L-aspartate(1-)  (intracellular)
   Genes: MetaCyc_GH9O_2859_MONOMER or MetaCyc_GH9O_4811_MONOMER

Genes: MetaCyc_GH9O_2047_MONOMER, MetaCyc_GH9O_2647_MONOMER, MetaCyc_GH9O_3861_MONOMER, MetaCyc_GH9O_373_MONOMER, MetaCyc_GH9O_2587_MONOMER, MetaCyc_GH9O_2859_MONOMER, MetaCyc_GH9O_4811_MONOMER